Purine and Pyrimidine Biosynthesis in an organism or community that the file does not name
Subsystem of SRR9275057.asm1 (Gibbons-Lab/2021_microbiome_course_data), a genome-scale metabolic model of an organism or community that the file does not name. It holds 28 reactions and 33 genes.
The model file names no subsystems; reactions are grouped by the subsystem or pathway that their identifiers have in BiGG, VMH, KEGG or MetaCyc, so a group may be only a fragment of its pathway.

1. Adenylosuccinate synthase (ADSS), EC 6.3.4.4
   L-Aspartate + GTP + IMP -> N6-(1,2-Dicarboxyethyl)-AMP + GDP + 2 H+ + Phosphate  (cytosol)
   Genes: k141_129_6
   Rhea 15753, 15754; KEGG R01135; MetaNetX MNXR95495

2. Adenylsuccinate lyase (ADSL1r), EC 4.3.2.2
   N6-(1,2-Dicarboxyethyl)-AMP <-> AMP + Fumarate  (cytosol)
   Genes: k141_128_68
   Rhea 16853, 16854; KEGG R01083; MetaNetX MNXR95493

3. Adenylosuccinate lyase (ADSL2r), EC 4.3.2.2
   (S)-2-[5-Amino-1-(5-phospho-D-ribosyl)imidazole-4-carboxamido]succinate <-> 5-Amino-1-(5-Phospho-D-ribosyl)imidazole-4-carboxamide + Fumarate  (cytosol)
   Genes: k141_128_68
   Rhea 23920, 23921; KEGG R04559; MetaNetX MNXR108966

4. Phosphoribosylaminoimidazolecarboxamide formyltransferase (AICART), EC 2.1.2.3
   10-Formyltetrahydrofolate + 5-Amino-1-(5-Phospho-D-ribosyl)imidazole-4-carboxamide <-> 5-Formamido-1-(5-phospho-D-ribosyl)imidazole-4-carboxamide + 5,6,7,8-Tetrahydrofolate  (cytosol)
   Genes: k141_128_1 or k141_155_27
   Rhea 22192, 22193; KEGG R04560; MetaNetX MNXR95639

5. IMP cyclohydrolase (IMPC), EC 2.1.2.3, 3.5.4.10
   H2O + IMP <-> 5-Formamido-1-(5-phospho-D-ribosyl)imidazole-4-carboxamide  (cytosol)
   Genes: k141_128_1 or k141_155_27
   Rhea 18445, 18446; KEGG R01127; MetaNetX MNXR100783

6. Phosphoribosylglycinamide formyltransferase (GARFT), EC 2.1.2.2
   10-Formyltetrahydrofolate + N1-(5-Phospho-D-ribosyl)glycinamide <-> N2-Formyl-N1-(5-phospho-D-ribosyl)glycinamide + H+ + 5,6,7,8-Tetrahydrofolate  (cytosol)
   Genes: k141_160_75 or k141_35_68 or k141_70_126 or k141_70_78
   Rhea 15053, 15054; KEGG R04325; MetaNetX MNXR99623

7. Phosphoribosylformylglycinamidine synthase (PRFGS), EC 6.3.5.3
   ATP + N2-Formyl-N1-(5-phospho-D-ribosyl)glycinamide + L-Glutamine + H2O -> ADP + 2-(Formamido)-N1-(5-phospho-D-ribosyl)acetamidine + L-Glutamate + 2 H+ + Phosphate  (cytosol)
   Genes: k141_33_29
   Rhea 17129, 17130; MetaNetX MNXR138721

8. Phosphoribosylaminoimidazole synthase (PRAIS), EC 6.3.3.1
   ATP + 2-(Formamido)-N1-(5-phospho-D-ribosyl)acetamidine -> ADP + 5-amino-1-(5-phospho-D-ribosyl)imidazole + H+ + Phosphate  (cytosol)
   Genes: k141_70_126
   Rhea 23032, 23033; MetaNetX MNXR138720

9. Phosphoribosylaminoimidazole carboxylase (AIRC2), EC 6.3.4.18
   5-amino-1-(5-phospho-D-ribosyl)imidazole + ATP + Bicarbonate -> 5-phosphoribosyl-5-carboxyaminoimidazole + ADP + H+ + Phosphate  (cytosol)
   Genes: k141_35_68 or k141_55_26
   Rhea 19317, 19318; MetaNetX MNXR95644

10. Phosphoribosylaminoimidazole carboxylase (mutase rxn) (AIRC3), EC 5.4.99.18
   5-amino-1-(5-phospho-D-ribosyl)imidazole-4-carboxylate <-> 5-phosphoribosyl-5-carboxyaminoimidazole  (cytosol)
   Genes: k141_55_26
   Rhea 13193, 13194; KEGG R07405; MetaNetX MNXR95645

11. Fumarate dependent DHORD (DHORDfum), EC 1.3.98.1
   (S)-Dihydroorotate + Fumarate -> Orotate + Succinate  (cytosol)
   Genes: k141_106_84 or k141_160_57
   Rhea 30059, 30060; KEGG R01867; MetaNetX MNXR97425

12. Orotate phosphoribosyltransferase (ORPT), EC 2.4.2.10
   Orotidine 5'-phosphate + Diphosphate <-> Orotate + 5-Phospho-alpha-D-ribose 1-diphosphate  (cytosol)
   Genes: k141_53_33
   Rhea 10380, 10381; KEGG R01870; MetaNetX MNXR102231

13. Glutamine phosphoribosyldiphosphate amidotransferase (GLUPRT), EC 2.4.2.14
   L-Glutamine + H2O + 5-Phospho-alpha-D-ribose 1-diphosphate -> L-Glutamate + Diphosphate + 5-Phospho-beta-D-ribosylamine  (cytosol)
   Genes: k141_100_18 or k141_50_13
   Rhea 14905, 14906; KEGG R01072; MetaNetX MNXR100287

14. Phosphoribosylglycinamide synthase (PRAGSr), EC 6.3.4.13
   ATP + Glycine + 5-Phospho-beta-D-ribosylamine <-> ADP + N1-(5-Phospho-D-ribosyl)glycinamide + H+ + Phosphate  (cytosol)
   Genes: k141_70_126
   KEGG R04144; MetaNetX MNXR103139

15. GAR transformylase-T (GART), EC 2.1.2.-
   ATP + Formate + N1-(5-Phospho-D-ribosyl)glycinamide -> ADP + N2-Formyl-N1-(5-phospho-D-ribosyl)glycinamide + H+ + Phosphate  (cytosol)
   Genes: k141_35_68 or k141_70_78
   Rhea 24829, 24830; KEGG R06974; MetaNetX MNXR100042

16. Aspartate carbamoyltransferase (ASPCT), EC 2.1.3.2
   L-Aspartate + Carbamoyl phosphate -> N-Carbamoyl-L-aspartate + H+ + Phosphate  (cytosol)
   Genes: k141_106_53 or k141_50_15 or (k141_106_53 and k141_79_30)
   Rhea 20013, 20014; KEGG R01397; MetaNetX MNXR96080

17. Dihydroorotase (DHORTS), EC 3.5.2.3
   (S)-Dihydroorotate + H2O <-> N-Carbamoyl-L-aspartate + H+  (cytosol)
   Genes: k141_37_12 or k141_50_15 or k141_79_30
   Rhea 24296, 24297; KEGG R01993; MetaNetX MNXR97428

18. CTP synthase (glutamine) (CTPS2), EC 6.3.4.2
   ATP + L-Glutamine + H2O + UTP -> ADP + CTP + L-Glutamate + 2 H+ + Phosphate  (cytosol)
   Genes: k141_106_39
   Rhea 26426, 26427; KEGG R00573; MetaNetX MNXR96945

19. Dihydoorotic acid dehydrogenase (quinone8) (DHORD2)
   (S)-Dihydroorotate + Ubiquinone-8 -> Orotate + Ubiquinol-8  (cytosol)
   Genes: k141_106_83 or (k141_106_83 and k141_106_84)
   Rhea 28687, 28688; MetaNetX MNXR97418

20. Dihydroorotic acid (menaquinone-8) (DHORD5)
   (S)-Dihydroorotate + Menaquinone 8 -> Menaquinol 8 + Orotate  (cytosol)
   Genes: k141_106_83 and k141_106_84
   Rhea 29199, 29200; MetaNetX MNXR97421

21. Dihydoorotic acid dehydrogenase  irreversible (DHORDi), EC 1.3.99.11
   (S)-Dihydroorotate + O2 -> Hydrogen peroxide + Orotate  (cytosol)
   Genes: k141_106_83 and k141_106_84
   Rhea 15441, 15442; MetaNetX MNXR97426

22. IMP dehydrogenase (IMPD), EC 1.1.1.205
   H2O + IMP + Nicotinamide adenine dinucleotide -> H+ + Nicotinamide adenine dinucleotide - reduced + Xanthosine 5'-phosphate  (cytosol)
   Genes: k141_135_78 or k141_90_69
   Rhea 11708, 11709; KEGG R01130; MetaNetX MNXR100830

23. GMP synthase (GMPS), EC 6.3.5.2
   ATP + Ammonium + Xanthosine 5'-phosphate -> AMP + GMP + 2 H+ + Diphosphate  (cytosol)
   Genes: k141_81_16 or k141_81_17
   Rhea 18301, 18302; KEGG R01230; MetaNetX MNXR100383

24. Guanylate kinase  GMPdATP (GK2), EC 2.7.4.8
   DATP + GMP <-> DADP + GDP  (cytosol)
   Genes: k141_128_49
   MetaNetX MNXR100145

25. GMP synthase (GMPS2), EC 6.3.5.2
   ATP + L-Glutamine + H2O + Xanthosine 5'-phosphate -> AMP + L-Glutamate + GMP + 2 H+ + Diphosphate  (cytosol)
   Genes: k141_35_227 or k141_81_16 or k141_81_17
   Rhea 11680, 11681; KEGG R01231; MetaNetX MNXR100384

26. Orotidine-5'-phosphate decarboxylase (OMPDC), EC 4.1.1.23
   H+ + Orotidine 5'-phosphate -> CO2 + UMP  (cytosol)
   Genes: k141_33_46
   Rhea 11596, 11597; KEGG R00965; MetaNetX MNXR102190

27. Phosphoribosylaminoimidazolesuccinocarboxamide synthase (PRASCSi), EC 6.3.2.6
   5-amino-1-(5-phospho-D-ribosyl)imidazole-4-carboxylate + L-Aspartate + ATP -> (S)-2-[5-Amino-1-(5-phospho-D-ribosyl)imidazole-4-carboxamido]succinate + ADP + H+ + Phosphate  (cytosol)
   Genes: k141_114_72
   Rhea 22628, 22629; KEGG R04591; MetaNetX MNXR108987

28. YUMP synthetase (YUMPS)
   Alpha-D-Ribose 5-phosphate + Uracil <-> H2O + Pseudouridine 5 phosphate  (cytosol)
   Genes: k141_104_76 or k141_114_75 or (k141_128_67 and k141_80_6)
   MetaNetX MNXR103310

Genes: k141_128_68, k141_129_6, k141_128_1, k141_155_27, k141_35_68, k141_55_26, k141_106_53, k141_50_15, k141_79_30, k141_106_39, k141_106_83, k141_106_84, k141_160_57, k141_37_12, k141_160_75, k141_70_126, k141_70_78, k141_128_49, k141_100_18, k141_50_13, k141_81_16, k141_81_17, k141_35_227, k141_135_78, k141_90_69, k141_33_46, k141_53_33, k141_114_72, k141_33_29, k141_104_76, k141_114_75, k141_128_67, k141_80_6